Mannan Metabolism in an organism or community that the file does not name
Subsystem of M8_S152.asm1 (Gibbons-Lab/2023_cdiff_venturelli), a genome-scale metabolic model of an organism or community that the file does not name. It holds 4 reactions and 1 gene.
The model file names no subsystems; reactions are grouped by the subsystem or pathway that their identifiers have in BiGG, VMH, KEGG or MetaCyc, so a group may be only a fragment of its pathway.

- Galactomannan(n=4 repeat units mannose, alpha-1,4 man) + 3 H2O -> D-Galactose + 3 D-Mannose in the cytosol. Hydrolysis of galactomannan, encoded by M8_S152_k141_98_29.
- Galactomannan(n=6 repeat units mannose, alpha-1,4 man) + 5 H2O -> 2 D-Galactose + 4 D-Mannose in the cytosol. Hydrolysis of galactomannan, encoded by M8_S152_k141_98_29.
- Glucomannan (n=4 repeat units, glc beta-1,4 man) + 3 H2O -> D-Glucose + 3 D-Mannose in the cytosol. Hydrolysis of glucomannan, encoded by M8_S152_k141_98_29.
- Glucomannan (n=6 repeat units, glc beta-1,4 man) + 5 H2O -> 2 D-Glucose + 4 D-Mannose in the cytosol. Hydrolysis of glucomannan, encoded by M8_S152_k141_98_29.